iJDZ836 (ModelSEED/ModelSEEDDatabase): PWY2T-2575
Organism: Neurospora crassa OR74A
3 reactions and 7 genes.

1. RXN-9644, EC 6.2.1.3
   oleate + ATP + CoA => oleoyl-CoA + AMP + diphosphate  (cytosol)
   Genes: NCU04380 [NCU04380.5] or NCU01654 [NCU01654.5] or NCU03929 [NCU03929.5] or NCU06063 [NCU06063.5]

2. RXN-9601, EC 1.14.19.6
   oleoyl-CoA + NADH + oxygen + H+ => linoleoyl-CoA + NAD+ + 2 H2O  (cytosol)
   Genes: ods [NCU02209.5] or NCU09497 [NCU09497.5]

3. LINOLEOYL-RXN, EC 3.1.2.-
   linoleoyl-CoA + H2O => linoleate + CoA + H+  (cytosol)
   Genes: NCU00580 [NCU00580.5]